Pathway: Carbapenem biosynthesis - Corynebacterium pseudotuberculosis 31
KEGG pathway cop00332
Organism: Corynebacterium pseudotuberculosis 31 (Prokaryotes > Bacteria > Actinomycetota > Corynebacterium)
Genes are placed on KEGG's reference pathway by orthology. The organism may not use every step.
Class: Metabolism > Biosynthesis of other secondary metabolites

## Reactions
- L-Glutamate => L-Glutamyl 5-phosphate. ATP + L-Glutamate <=> ADP + L-Glutamyl 5-phosphate (R00239, EC 2.7.2.11). Catalysed by glutamate 5-kinase: CP31_08290.
- L-Glutamyl 5-phosphate => L-Glutamate 5-semialdehyde. L-Glutamate 5-semialdehyde + Orthophosphate + NADP+ <=> L-Glutamyl 5-phosphate + NADPH + H+ (R03313, EC 1.2.1.41). Catalysed by glutamate-5-semialdehyde dehydrogenase: CP31_08270.
